One subsystem of Generated by homology with MetaCyc database (JunGeng/Microbiota-D3), a genome-scale metabolic model of Clostridium sp.: 4 reactions and 6 genes.

reaction | equation | compartment | EC | gene rule | PMID
glucokinase;alpha-D-glucopyranose 6-kinase;ATP:D-glucose 6-phosphotransferase;hexokinase | ATP + D-Glucose → ADP + D-glucose-6-phosphate + H+ | system | 2.7.1.1, 2.7.1.2 | WP_008401345.1 | -
phosphohexose isomerase;phosphoglucose isomerase;glucose-6-phosphate isomerase;Glucose-6-phosphate isomerase;glucose 6-phosphate isomerase | D-glucose-6-phosphate ⇌ beta-D-fructofuranose 6-phosphate | system | 5.3.1.9 | WP_008402430.1 | -
UDP-N-acetylglucosamine pyrophosphorylase;N-acetylglucosamine-1-phosphate uridylyltransferase;N-acetylglucosamine-1-phosphate uridyltransferase;UDP-N-acetylglucosamine diphosphorylase | N-acetyl-alpha-D-glucosamine 1-phosphate + H+ + UTP → diphosphate + UDP-N-acetyl-alpha-D-glucosamine | system | 2.7.7.23 | WP_008400197.1 or WP_008401392.1 or WP_008403088.1 | -
UDP-N-acetylglucosamine C4-epimerase;UDP-N-acetylgalactosamine 4-epimerase;UDP-N-acetylglucosamine 4-epimerase;UDP-N-acetylglucosamine 4'-epimerase;UDP-N-acetyl-glucosamine 4-epimerase | UDP-N-acetyl-alpha-D-glucosamine ⇌ UDP-N-acetyl-alpha-D-galactosamine | system | 5.1.3.7 | WP_008402329.1 | -

Subsystem: UDP-N-acetyl-D-galactosamine biosynthesis II